# Naphthalene degradation - Candidatus Endomicrobiellum trichonymphae Rs-D17
KEGG pathway eti00626
Organism: Candidatus Endomicrobiellum trichonymphae Rs-D17 (Prokaryotes > Bacteria > Elusimicrobiota > Endomicrobiellum)
Derived from the reference map by orthology, which does not show that the pathway is active here.
Only part of this genome's gene assignments is listed here.
Class: Metabolism > Xenobiotics biodegradation and metabolism

Reactions:
1-Hydroxymethylnaphthalene => 1-Naphthaldehyde. 1-Hydroxymethylnaphthalene + NAD+ <=> 1-Naphthaldehyde + NADH + H+ (R06917, EC 1.1.1.1). Catalysed by acetaldehyde dehydrogenase / alcohol dehydrogenase: adh_adhE (RSTT_557).
(2-Naphthyl)methanol => 2-Naphthaldehyde. (2-Naphthyl)methanol + NAD+ <=> 2-Naphthaldehyde + NADH + H+ (R06927, EC 1.1.1.1). Catalysed by acetaldehyde dehydrogenase / alcohol dehydrogenase: adh_adhE.
